Path2Models BMID000000140946: Cysteine and methionine metabolism
Organism: Spirochaeta smaragdinae (strain DSM 11293 / JCM 15392 / SEBR 4228)
31 reactions and 42 genes.
The model assigns no subsystems; reactions are grouped by the KEGG pathway of their KEGG reaction, so a group may be only a fragment of its pathway. Arrows are two-way because the pipeline did not curate directions.

reaction | equation | compartment | EC | gene rule | PMID
ATP:L-aspartate 4-phosphotransferase | ATP + L-aspartate(1-) ⇌ 4-phosphonato-L-aspartic acid(2-) + ADP | intracellular | 2.7.2.4 | Spirs_0574 or Spirs_2770 or MetaCyc_GI0C_582_MONOMER or MetaCyc_GI0C_2811_MONOMER | -
L-Aspartate-4-semialdehyde:NADP+ oxidoreductase (phosphorylating) | H(+) + 4-phosphonato-L-aspartic acid(2-) + NADPH ⇌ L-aspartate 4-semialdehyde + NADP(+) + phosphate | intracellular | 1.2.1.11 | Spirs_0564 or Spirs_3484 or MetaCyc_GI0C_572_MONOMER or MetaCyc_GI0C_3536_MONOMER or MetaCyc_GI0C_4081_MONOMER | -
L-Homoserine:NAD+ oxidoreductase | H(+) + NADH(2-) + L-aspartate 4-semialdehyde ⇌ L-homoserine zwitterion + NAD(+) | intracellular | 1.1.1.3 | Spirs_2770 | -
L-homoserine:NADP+ oxidoreductase | H(+) + L-aspartate 4-semialdehyde + NADPH ⇌ L-homoserine zwitterion + NADP(+) | intracellular | 1.1.1.3 | Spirs_2770 or MetaCyc_GI0C_2811_MONOMER | -
Succinyl-CoA:L-homoserine O-succinyltransferase | CoA + O-succinyl-L-homoserinate(1-) ⇌ L-homoserine zwitterion + succinyl-CoA(5-) | intracellular | 2.3.1.46 | Spirs_2948 | -
5-Methylthio-5-deoxy-D-ribose-1-phosphate ketol-isomerase | S-methyl-5-thio-alpha-D-ribose 1-phosphate(2-) ⇌ S-methyl-5-thio-D-ribulose 1-phosphate(2-) | intracellular | 5.3.1.23 | Spirs_1423 or Spirs_2394 or Spirs_3887 or MetaCyc_GI0C_1440_MONOMER or MetaCyc_GI0C_2430_MONOMER or MetaCyc_GI0C_3941_MONOMER | -
ATP:S5-methyl-5-thio-D-ribose 1-phosphotransferase | H(+) + S-methyl-5-thio-alpha-D-ribose 1-phosphate(2-) + ADP ⇌ ATP + 5-S-methyl-5-thio-alpha-D-ribofuranose | intracellular | 2.7.1.100 | Spirs_2395 or MetaCyc_GI0C_2431_MONOMER | -
Methylthioadenosine methylthioribohydrolase | adenine + 5-S-methyl-5-thio-alpha-D-ribofuranose ⇌ 5'-S-methyl-5'-thioadenosine + H2O | intracellular | 3.2.2.16, 3.2.2.9 | Spirs_2286 or MetaCyc_GI0C_2320_MONOMER | -
L-cystathionine L-homocysteine-lyase (deaminating; pyruvate-forming) | H2O + L-cystathionine dizwitterion ⇌ homocysteine zwitterion + NH4(+) + pyruvate | intracellular | 4.4.1.8 | Spirs_1016 or MetaCyc_GI0C_2993_MONOMER | -
5-Methyltetrahydrofolate:L-homocysteine S-methyltransferase | L-methionine zwitterion + (6S)-5,6,7,8-tetrahydrofolate ⇌ homocysteine zwitterion + 5-methyltetrahydrofolate(2-) | intracellular | 2.1.1.13, 2.1.1.14 | Spirs_0608 or Spirs_2845 or Spirs_0166 or Spirs_4285 or MetaCyc_GI0C_2788_MONOMER | -
5-Methyltetrahydropteroyltri-L-glutamate:L-homocysteine S-methyltransferase | homocysteine zwitterion + 5-methyltetrahydropteroyltri-L-glutamate(4-) ⇌ tetrahydropteroyltri-L-glutamate(4-) + L-methionine zwitterion | intracellular | 2.1.1.14 | Spirs_0166 or Spirs_0608 or Spirs_2845 or Spirs_4285 or MetaCyc_GI0C_171_MONOMER | -
ATP:L-methionine S-adenosyltransferase | H2O + ATP + L-methionine zwitterion ⇌ diphosphate(3-) + S-adenosyl-L-methionine + phosphate | intracellular | 2.5.1.6 | Spirs_0010 or MetaCyc_GI0C_10_MONOMER | -
S-Adenosyl-L-methionine:L-homocysteine S-methyltransferase | H(+) + S-adenosyl-L-homocysteine + L-methionine zwitterion ⇌ homocysteine zwitterion + S-adenosyl-L-methionine | intracellular | 2.1.1.-, 2.1.1.10 | Spirs_4285 or Spirs_0166 or Spirs_0608 or Spirs_2845 or MetaCyc_GI0C_616_MONOMER or MetaCyc_GI0C_4340_MONOMER | -
O-acetyl-L-homoserine:hydrogen sulfide S-(3-amino-3-carboxypropyl)transferase | O-acetyl-L-homoserine zwitterion + hydrogen sulfide ⇌ homocysteine zwitterion + acetate | intracellular | 2.5.1.49, 4.2.99.10, 4.2.99.8 | Spirs_2949 | -
O3-acetyl-L-serine:hydrogen-sulfide 2-amino-2-carboxyethyltransferase | acetate + L-cysteine zwitterion ⇌ O-acetyl-L-serine zwitterion + hydrogen sulfide | intracellular | 2.5.1.47, 2.5.1.49, 2.5.1.65, 4.2.99.8 | Spirs_2950 or MetaCyc_GI0C_2993_MONOMER or MetaCyc_GI0C_2994_MONOMER | -
acetyl-CoA:L-serine O-acetyltransferase | CoA + O-acetyl-L-serine zwitterion ⇌ acetyl-CoA(4-) + L-serine | intracellular | 2.3.1.30 | Spirs_1684 or MetaCyc_GI0C_1708_MONOMER | -
L-Serine hydro-lyase | 2-aminoacrylic acid + H2O ⇌ L-serine | intracellular | 4.3.1.17 | Spirs_0452 | -
O3-Acetyl-L-serine acetate-lyase (adding hydrogen sulfide) | H(+) + S-sulfo-L-cysteine + acetate ⇌ trioxidosulfanidosulfate(1-) + O-acetyl-L-serine zwitterion | intracellular | 2.5.1.47, 2.5.1.48 | MetaCyc_GI0C_2993_MONOMER or MetaCyc_GI0C_2994_MONOMER | -
O-acetyl-L-homoserine acetate-lyase (L-homocysteine forming) | H(+) + thioredoxin + trioxidosulfanidosulfate(1-) + O-acetyl-L-homoserine zwitterion ⇌ homocysteine zwitterion + thioredoxin disulfide + acetate + HSO(3)(-) | intracellular | 2.5.1.49 | Spirs_2949 | -
Trimethylaminoacetate:L-homosysteine S-methyltransferase | homocysteine zwitterion + betaine ⇌ N,N-dimethylglycine zwitterion + L-methionine zwitterion | intracellular | 2.1.1.5 | Spirs_0166 or Spirs_0608 or Spirs_2845 or Spirs_4285 | -
L-methionine methanethiol-lyase (deaminating;2-oxobutanoate-forming) | H2O + L-methionine zwitterion ⇌ NH4(+) + 2-oxobutanoate + methanethiol | intracellular | 4.4.1.11 | Spirs_1422 | -
L-Cystine L-Cysteine-lyase (deaminating) | H2O + L-cystine zwitterion ⇌ NH4(+) + pyruvate + 3-disulfanyl-L-alanine zwitterion | intracellular | 4.4.1.1, 4.4.1.8 | Spirs_1016 | -
L-Cysteine hydrogen-sulfide-lyase (deaminating; pyruvate-forming) | H2O + L-cysteine zwitterion ⇌ H(+) + NH4(+) + pyruvate + hydrogen sulfide | intracellular | 4.1.99.1, 4.4.1.1, 4.4.1.8 | Spirs_1016 | -
N-Formyl-L-methionine amidohydrolase | H2O + N-formyl-L-methioninate ⇌ formate + L-methionine zwitterion | intracellular | 3.5.1.31 | MetaCyc_GI0C_4267_MONOMER | -
S-(5-deoxy-D-ribos-5-yl)-L-homocysteine homocysteine-lyase [(4S)-4,5-dihydroxypentan-2,3-dione-forming] | homocysteine zwitterion + (S)-4,5-dihydroxypentane-2,3-dione ⇌ S-(5-deoxy-D-ribos-5-yl)-L-homocysteine zwitterion | intracellular | 4.4.1.21 | - | -
S-Adenosyl-L-homocysteine homocysteinylribohydrolase | adenine + S-(5-deoxy-D-ribos-5-yl)-L-homocysteine zwitterion ⇌ S-adenosyl-L-homocysteine + H2O | intracellular | 3.2.2.9 | Spirs_2286 or MetaCyc_GI0C_2320_MONOMER | -
L-cysteate:2-oxoglutarate aminotransferase | 2-oxoglutarate + L-cysteate(1-) ⇌ 3-sulfonatopyruvate(2-) + L-glutamate | intracellular | 2.6.1.1 | Spirs_0233 or Spirs_3996 | -
3-sulfino-L-alanine:2-oxoglutarate aminotransferase | 2-oxoglutarate + 3-sulfino-L-alanine ⇌ 3-sulfinyl-pyruvate + L-glutamate | intracellular | 2.6.1.-, 2.6.1.1 | Spirs_0233 or Spirs_3996 | -
L-Cysteine:2-oxoglutarate aminotransferase | 2-oxoglutarate + L-cysteine zwitterion ⇌ 3-mercaptopyruvate + L-glutamate | intracellular | 2.6.1.1, 2.6.1.3 | Spirs_0233 or Spirs_3996 | -
L-cysteine:2-oxoglutarate aminotransferase | 2-oxoglutarate + L-cysteine zwitterion ⇌ 3-mercaptopyruvate + glutamate(1-) | intracellular | 2.6.1.1 | Spirs_0233 or Spirs_3996 | -
O-Succinyl-L-homoserine succinate-lyase (adding cysteine) | H(+) + succinate(2-) + L-cystathionine dizwitterion ⇌ L-cysteine zwitterion + O-succinyl-L-homoserinate(1-) | intracellular | 2.5.1.48, 4.2.99.9 | MetaCyc_GI0C_2993_MONOMER | -